Reactions with no subsystem in an organism or community that the file does not name
Subsystem of SRR9205553.asm1 (Gibbons-Lab/2021_microbiome_course_data), a genome-scale metabolic model of an organism or community that the file does not name. It holds 46 reactions and 35 genes.

1. Aryl alcohol dehydrogenase (AALDH)
   NADH + Phenylacetaldehyde <-> NAD+ + Phenylethyl alcohol  (cytosol)
   Genes: k141_59_237

2. Phosphoadenylyl selenate reductase  thioredoxin (ADSELR)
   3'-Phosphoadenylylselenate + Reduced thioredoxin -> 2 H+ + Adenosine 3',5'-bisphosphate + Selenite + Oxidized thioredoxin  (cytosol)
   Genes: k141_113_120 or k141_39_47

3. Phosphomethylpyrimidine synthase (AHMMPS2)
   5-amino-1-(5-phospho-D-ribosyl)imidazole + S-Adenosyl-L-methionine -> 4-Amino-2-methyl-5-phosphomethylpyrimidine + Carbon monoxide + 5'-Deoxyadenosine + Formate + H+ + L-Methionine  (cytosol)
   Genes: k141_81_230

4. 4-amino-5-hydroxymethyl-2-methylpyrimidine 5-phosphotransferase (ATP) (AHMMPDPT)
   4-Amino-2-methyl-5-phosphomethylpyrimidine + ATP -> 2-Methyl-4-amino-5-hydroxymethylpyrimidine diphosphate + ADP + H+  (cytosol)

5. Biomass reaction (Growth)
   0.000223 10-Formyltetrahydrofolate + 0.513689 L-Alanine + 0.000223 S-Adenosyl-L-methionine + 0.295792 L-Arginine + 0.241055 L-Asparagine + 0.241055 L-Aspartate + 54.1248 ATP + 0.005205 Calcium + 0.005205 Chloride + 0.000576 CoA + 0.0001 Co2+ + 0.133508 CTP + 0.000709 Copper + 0.09158 L-Cysteine + 0.026166 DATP + 0.027017 DCTP + 0.027017 DGTP + 0.026166 DTTP + 0.000223 FAD + 0.006715 Fe2+ + 0.007808 Iron (Fe3+) + 0.26316 L-Glutamine + 0.26316 L-Glutamate + 0.612638 Glycine + 0.215096 GTP + 48.6015 H2O + 0.094738 L-Histidine + 0.290529 L-Isoleucine + 0.195193 Potassium + 0.450531 L-Leucine + 0.343161 L-Lysine + 0.153686 L-Methionine + 0.008675 Magnesium + 0.000223 5,10-Methylenetetrahydrofolate + 0.000691 Manganese + 0.0001 Menaquinol 8 + 0.001831 NAD+ + 0.000447 NADP+ + 0.185265 L-Phenylalanine + 0.221055 L-Proline + 0.000223 Pyridoxal 5'-phosphate + 0.000223 Riboflavin C17H20N4O6 + 0.215792 L-Serine + 0.004338 Sulfate + 0.000223 5,6,7,8-Tetrahydrofolate + 0.000223 Thiamine diphosphate + 0.253687 L-Threonine + 0.056843 L-Tryptophan + 0.137896 L-Tyrosine + 0.1 Undecaprenyl-diphospho-N-acetylmuramoyl-(N-acetylglucosamine)-L-ala-D-glu-meso-2,6-diaminopimeloyl-D-ala-D-ala + 0.144104 UTP + 0.423162 L-Valine + 0.000341 Zinc -> 53.95 ADP + 53.95 H+ + 53.9457 Phosphate + 0.773903 Diphosphate  (cytosol)

6. Alcohol dehydrogenase  forward rxn  ethanol   acetaldehyde (ALCDpp)
   Ethanol + Pyrroloquinoline-quinone -> Acetaldehyde + Reduced pyrroloquinoline-quinone  (periplasm)

7. Anthranilate synthase (NH3) (ANSN)
   Chorismate + Ammonia -> Anthranilate + H2O + Pyruvate  (cytosol)
   Genes: k141_81_55 and k141_81_56

8. Pyruvate acetaldehydetransferase (decarboxylating) (ACLSa_1)
   2 H+ + Pyruvate + Thiamine diphosphate -> 2-(alpha-Hydroxyethyl)thiamine diphosphate + CO2  (cytosol)
   Genes: k141_22_143 and k141_95_13

9. 2-aceto-2-hydroxybutanoate synthase (ACHBS2)
   2-(alpha-Hydroxyethyl)thiamine diphosphate + 2-Oxobutanoate -> (S)-2-Aceto-2-hydroxybutanoate + H+ + Thiamine diphosphate  (cytosol)
   Genes: k141_22_143 and k141_95_13

10. PDC
   2-(alpha-Hydroxyethyl)thiamine diphosphate <-> Acetaldehyde + Thiamine diphosphate  (cytosol)

11. Acetolactate synthase (ACLSb_1)
   2-(alpha-Hydroxyethyl)thiamine diphosphate + Pyruvate -> (S)-2-Acetolactate + H+ + Thiamine diphosphate  (cytosol)
   Genes: k141_22_143 and k141_95_13

12. L-alanine dehydrogenase (ALAD_L2)
   2 H+ + NADH + Ammonia + Pyruvate -> L-Alanine + H2O + NAD+  (cytosol)
   Genes: k141_26_14

13. L-aspartate oxidase (deaminating; oxaloacetate) (ASPO5_2)
   L-Aspartate + H2O + O2 -> Hydrogen peroxide + H+ + Ammonia + Oxaloacetate  (cytosol)
   Genes: k141_103_363

14. Catalase  periplasm (CATpp)
   2 Hydrogen peroxide -> 2 H2O + O2  (periplasm)
   Genes: k141_22_56

15. CTP synthase (NH3) (CTPS1_2)
   ATP + Ammonia + UTP -> ADP + CTP + H+ + Phosphate  (cytosol)
   Genes: k141_81_154

16. FGFT
   N2-Formyl-N1-(5-phospho-D-ribosyl)glycinamide + 2 H+ + 5,6,7,8-Tetrahydrofolate -> N1-(5-Phospho-D-ribosyl)glycinamide + H2O + 5,10-Methenyltetrahydrofolate  (cytosol)
   Genes: k141_45_53 or k141_59_12

17. Flavodoxin reductase (NADPH) (FLDR), EC 1.19.1.1
   Flavodoxin (oxidized) - obsolete + H+ + NADPH -> Flavodoxin (reduced) - obsolete + NADP+  (cytosol)
   Genes: k141_20_33 or k141_81_40
   KEGG R11485; MetaNetX MNXR99598

18. Aldose 1 epimerase (GALM)
   D-Galactose <-> Alpha D galactose  (cytosol)
   Genes: k141_25_26

19. Galactokinase (GALK2)
   Alpha D galactose + ATP -> ADP + Alpha-D-Galactose 1-phosphate + H+  (cytosol)
   Genes: k141_25_24

20. Glutamine synthetase (GLNS_1)
   ATP + L-Glutamate + Ammonia -> ADP + L-Glutamine + Phosphate  (cytosol)
   Genes: k141_32_160 or k141_81_68

21. Glutamyl tRNA synthetase (GLUTRS_2)
   ATP + L-Glutamate + TRNA (Glu) -> AMP + L-Glutamyl-tRNA(Glu) + Diphosphate  (cytosol)
   Genes: k141_54_10

22. Histidinol dehydrogenase (HISTDa_1)
   L-Histidinol + NAD+ -> 2 H+ + L-Histidinal + NADH  (cytosol)
   Genes: k141_39_29

23. Histidinal dehydrogenase (HISTDb_1)
   H2O + L-Histidinal + NAD+ -> H+ + L-Histidine + NADH  (cytosol)
   Genes: k141_39_29

24. Hydroxymethylbilane synthase (HMBS_1)
   H2O + 4 Porphobilinogen -> 4 H+ + Hydroxymethylbilane + 4 Ammonia  (cytosol)

25. 2C-methyl-D-erythritol 2,4 cyclodiphosphate dehydratase (FRDX) (MECDPDH3_syn)
   2-C-methyl-D-erythritol 2,4-cyclodiphosphate + 2 Reduced ferredoxin + H+ -> 2 Oxidized ferredoxin + 1-hydroxy-2-methyl-2-(E)-butenyl 4-diphosphate + H2O  (cytosol)
   Genes: k141_1_54

26. NADH peroxidase (NADHPO), EC 1.11.1.1
   Hydrogen peroxide + H+ + NADH -> 2 H2O + NAD+  (cytosol)
   Genes: k141_1_28 or (k141_103_19 and k141_103_20)
   Rhea 18509, 18510; KEGG R00090; MetaNetX MNXR101879

27. NADH oxidase (NOX), EC 1.6.3.1, 1.6.3.3
   H+ + NADH + O2 -> Hydrogen peroxide + NAD+  (cytosol)
   Genes: k141_1_28 or k141_23_4
   Rhea 11264, 11265; KEGG R07171; MetaNetX MNXR102010

28. Naphthoate synthase a (NPHSa)
   H+ + O-Succinylbenzoyl-CoA -> 1,4-Dihydroxy-2-naphthoyl-CoA + H2O  (cytosol)
   Genes: k141_75_39

29. Naphthoate synthase b (NPHSb)
   1,4-Dihydroxy-2-naphthoyl-CoA + H2O -> CoA + 1,4-Dihydroxy-2-naphthoate + H+  (cytosol)

30. Pyrodoxine-5-phosphate synthase a (PDX5PSa)
   NAD+ + O-Phospho-4-hydroxy-L-threonine -> 2-Amino-3-oxo-4-phosphonooxybutyrate + H+ + NADH  (cytosol)
   Genes: k141_79_69

31. Pyrodoxine-5-phosphate synthase b (PDX5PSb)
   2-Amino-3-oxo-4-phosphonooxybutyrate + H+ -> 3-Amino-2-oxopropyl phosphate + CO2  (cytosol)

32. Pyrodoxine-5-phosphate synthase c (PDX5PSc)
   3-Amino-2-oxopropyl phosphate + 1-deoxy-D-xylulose 5-phosphate <-> 2 H2O + H+ + Pyridoxine 5'-phosphate + Phosphate  (cytosol)
   Genes: k141_23_228

33. Prenyl transferase (PREN)
   Farnesyl diphosphate + 4 Isopentenyl diphosphate -> All-trans-Heptaprenyl diphosphate + 4 Diphosphate  (cytosol)
   Genes: k141_103_452

34. Tryptophan synthase (TRPS3_1)
   C'-(3-Indolyl)-glycerol 3-phosphate -> Glyceraldehyde 3-phosphate + Indole  (cytosol)
   Genes: k141_81_51 and k141_81_57

35. Tryptophan synthase (TRPS2_1)
   Indole + L-Serine <-> H2O + L-Tryptophan  (cytosol)
   Genes: k141_81_51 and k141_81_57

36. Aromatic amino acid aminotransferase phenylalanine (araphe3)
   Indolepyruvate + L-Phenylalanine <-> Phenylpyruvate + L-Tryptophan  (cytosol)
   Genes: k141_70_6

37. Aromatic amino acid aminotransferase phenylalanine (araphe1)
   4-Methyl-2-oxopentanoate + L-Phenylalanine <-> L-Leucine + Phenylpyruvate  (cytosol)
   Genes: k141_70_6

38. Aromatic amino acid aminotransferase tryptophan (aratry1)
   4-Methyl-2-oxopentanoate + L-Tryptophan <-> Indolepyruvate + L-Leucine  (cytosol)
   Genes: k141_70_6

39. Aromatic amino acid aminotransferase tryptophan (aratry2)
   (S)-3-Methyl-2-oxopentanoate + L-Tryptophan <-> L-Isoleucine + Indolepyruvate  (cytosol)
   Genes: k141_70_6

40. Aromatic amino acid aminotransferase phenylalanine (araphe2)
   (S)-3-Methyl-2-oxopentanoate + L-Phenylalanine <-> L-Isoleucine + Phenylpyruvate  (cytosol)
   Genes: k141_70_6

41. Aromatic amino acid aminotransferase tyrosine (aratyr2)
   (S)-3-Methyl-2-oxopentanoate + L-Tyrosine <-> 3-(4-Hydroxyphenyl)pyruvate + L-Isoleucine  (cytosol)
   Genes: k141_70_6

42. Aromatic amino acid aminotransferase tyrosine (aratyr1)
   4-Methyl-2-oxopentanoate + L-Tyrosine <-> 3-(4-Hydroxyphenyl)pyruvate + L-Leucine  (cytosol)
   Genes: k141_70_6

43. Aromatic amino acid aminotransferase tyrosine (aratyr3)
   Phenylpyruvate + L-Tyrosine <-> 3-(4-Hydroxyphenyl)pyruvate + L-Phenylalanine  (cytosol)
   Genes: k141_70_6

44. Aromatic amino acid aminotransferase tyrosine (aratyr4)
   Indolepyruvate + L-Tyrosine <-> 3-(4-Hydroxyphenyl)pyruvate + L-Tryptophan  (cytosol)
   Genes: k141_70_6

45. Glycine oxidoreductase (NADH) (GOR1)
   Glyoxylate + 2 H+ + NADH + Ammonia -> Glycine + H2O + NAD+  (cytosol)
   Genes: k141_26_14

46. Glycine oxidase (GOX)
   Glycine + H2O + O2 -> Glyoxylate + Hydrogen peroxide + H+ + Ammonia  (cytosol)
   Genes: k141_81_231